NAD metabolism in Erysipelothrix rhusiopathiae str Fujisawa
Subsystem of AGORA2 Erysipelothrix rhusiopathiae str Fujisawa, a genome-scale metabolic model of Erysipelothrix rhusiopathiae str Fujisawa, version 2.01. It holds 13 reactions and 9 genes.

reaction | equation | compartment | EC | gene rule | PMID
L-aspartate oxidase | L-aspartate + Nicotinamide adenine dinucleotide -> 2 proton + Iminoaspartate + Nicotinamide adenine dinucleotide - reduced | cytosol | 1.4.3.16 | ERH_RS01100 | -
L-aspartate:nad[c]P+ oxidoreductase (deaminating) | L-aspartate + Nicotinamide adenine dinucleotide phosphate -> 2 proton + Iminoaspartate + Nicotinamide adenine dinucleotide phosphate - reduced | cytosol | 1.4.1.21 | ERH_RS01100 | -
NAD Kinase | ATP + Nicotinamide adenine dinucleotide -> ADP + proton + Nicotinamide adenine dinucleotide phosphate | cytosol | 2.7.1.23 | ERH_RS00090 | -
NAD kinase (dTTP) | dTTP + Nicotinamide adenine dinucleotide -> dTDP + proton + Nicotinamide adenine dinucleotide phosphate | cytosol | 2.7.1.23 | ERH_RS00090 | -
Purine-Nucleoside Phosphorylase | hydrogenphosphate + N-Ribosylnicotinamide <-> proton + Nicotinamide + alpha-D-Ribose 1-phosphate | cytosol | 2.4.2.-, 2.4.2.1 | ERH_RS06870 | -
nicotinamidase | Water + Nicotinamide -> Nicotinate + Ammonium | cytosol | 3.5.1.19 | ERH_RS05660 | -
NAPRTase | proton + Nicotinate + 5-Phospho-alpha-D-ribose 1-diphosphate -> Nicotinate D-ribonucleotide + Diphosphate | cytosol | 2.4.2.11 | ERH_RS05060 | -
Nicotinate-Nucleotide Adenylyltransferase | ATP + proton + Nicotinate D-ribonucleotide -> Deamino-NAD+ + Diphosphate | cytosol | 2.7.7.1, 2.7.7.18 | ERH_RS04715 | -
NAD synthase (nh3) | ATP + Deamino-NAD+ + Ammonium -> AMP + proton + Nicotinamide adenine dinucleotide + Diphosphate | cytosol | 6.3.1.5, 6.3.5.1 | ERH_RS00495 | -
NAD Synthase (Glutamine-Hydrolysing) | ATP + Deamino-NAD+ + L-glutamine + Water -> AMP + L-glutamate + proton + Nicotinamide adenine dinucleotide + Diphosphate | cytosol | 6.3.5.1 | ERH_RS00495 | -
Nicotinate-nucleotide dimethylbenzimidazole phosphoribosyltransferase | 5,6-Dimethylbenzimidazole + Nicotinate D-ribonucleotide -> N1-(5-Phospho-alpha-D-ribosyl)-5,6-dimethylbenzimidazole + proton + Nicotinate | cytosol | 2.4.2.21 | - | -
nucleotide phosphatase | proton + Nicotinate + alpha-D-Ribose 1-phosphate <-> Nicotinate D-ribonucleoside + hydrogenphosphate | cytosol | 2.4.2.1 | ERH_RS06870 | -
Nicotinate D-Ribonucleotide Phosphohydrolase | Water + Nicotinate D-ribonucleotide -> Nicotinate D-ribonucleoside + hydrogenphosphate | cytosol | 3.1.3.-, 3.1.3.5 | ERH_RS01370 or ERH_RS05865 | -

Genes: ERH_RS01100, ERH_RS00090, ERH_RS00495, ERH_RS05060, ERH_RS05660, ERH_RS04715, ERH_RS06870, ERH_RS01370, ERH_RS05865